One subsystem of 74426.49 (emmamglass/PATHGENN), a genome-scale metabolic model of Collinsella aerofaciens: 3 reactions and 4 genes.
The model file names no subsystems; reactions are grouped by the subsystem or pathway that their identifiers have in BiGG, VMH, KEGG or MetaCyc, so a group may be only a fragment of its pathway.
Gene identifiers with a prefix, such as caer:CSV91_07980, appear to be sequence matches in KEGG and can belong to other species.

reaction | equation | compartment | EC | gene rule | PMID
Biotin:CoA ligase (AMP-forming) | BIOT + ATP → Biotinyl-5-AMP + PPi | cytosol | 6.2.1.11, 6.3.4.10, 6.3.4.11 | caer:CSV91_07980 or halg:HUG10_03655 or caer:CSV91_05290 | -
Biotinyl-5'-AMP:apo-[carboxylase] ligase (AMP-forming) | Apo-[carboxylase] + Biotinyl-5-AMP ⇌ Holo-[carboxylase] + AMP + 2 H+ | cytosol | 6.3.4.10, 6.3.4.11, 6.3.4.15 | caer:CSV91_07980 or halg:HUG10_03655 or caer:CSV91_05290 | -
7,8-Diaminononanoate:carbon-dioxide cyclo-ligase | 7-8-Diaminononanoate + ATP + CO2 → Dethiobiotin + ADP + Phosphate + 3 H+ | cytosol | 6.3.3.3 | sgl:SG1466 | -

Subsystem: Biotin metabolism